blankName (saracardoso/Metabolic_Models): Linoleate metabolism
Organism: Homo sapiens
29 reactions and 61 genes.

1. MAR02439, EC 1.13.11.45
   linoleate + O2 → 11-HpODE  (cytosol)
   Evidence: PMID 11686005
   KEGG R05718; MetaNetX MNXR103889

2. MAR02440, EC 1.13.11.12, 1.13.11.33
   linoleate + O2 → 13(S)-HPODE  (cytosol)
   Genes: ALOX15 or ALOX15B
   KEGG R03626; MetaNetX MNXR101097 Closed in the default model.

3. MAR02441, EC 1.11.1.9
   13(S)-HPODE + H+ + NADPH → 13(S)-HODE + H2O + NADP+  (cytosol)
   Genes: GPX7 or PRDX6 or GPX8 or GPX4 or GPX2 or GPX6 or GPX3 or GPX5 or GPX1

4. MAR02442
   13(S)-HPODE + H2O ⇌ 4-hydroperoxy-2-nonenal + nonanoic acid  (cytosol)
   Evidence: PMID 11408659, 11686005
   MetaNetX MNXR103890

5. MAR02453
   4-hydroperoxy-2-nonenal ⇌ 4-oxo-2-nonenal + H2O  (cytosol)
   Evidence: PMID 11408659, 11686005
   MetaNetX MNXR103656

6. MAR02451
   1-hydroperoxy-8-carboxyoctyl-3,4-epoxynon-(2E)-enyl-ether ⇌ 4-oxo-2-nonenal + azelaic acid + 3 H+  (cytosol)
   Evidence: PMID 11686005, 11408659
   MetaNetX MNXR103893

7. MAR02452
   1-hydroperoxy-8-carboxyoctyl-3,4-epoxynon-(2E)-enyl-ether ⇌ 3,4-epoxynonanal + azelaic acid + H+  (cytosol)
   Evidence: PMID 11686005, 11408659
   MetaNetX MNXR103892

8. MAR02454
   3,4-epoxynonanal ⇌ 4-hydroxy-2-nonenal  (cytosol)
   Evidence: PMID 11686005, 11408659
   MetaNetX MNXR103891

9. MAR02443
   13(S)-HPODE + ferricytochrome C + H+ ⇌ 13-oxy-radical-octadecadienoate + ferrocytochrome C + H2O  (cytosol)

10. MAR02445
   12,13-epoxylinoleic acid-radical ⇌ 13-oxy-radical-octadecadienoate  (cytosol)
   Evidence: PMID 11742529

11. MAR02447
   12,13-epoxy-9-alkoxy-(10E)-octadecenoate + ferricytochrome C + H2O ⇌ 12,13-epoxy-9-hydroperoxy-(10E)-octadecenoate + ferrocytochrome C + H+  (cytosol)

12. MAR02446
   12,13-epoxy-9-hydroperoxy-(10E)-octadecenoate + monodehydroascorbate ⇌ 12,13-epoxylinoleic acid-radical + ascorbate + O2  (cytosol)
   Evidence: PMID 11742529

13. MAR02455, EC 1.14.14.1
   H+ + linoleate + NADPH + O2 → 9(10)-EpOME + H2O + NADP+  (cytosol)
   Genes: CYP3A43 or CYP2D6 or CYP3A5 or CYP2C18 or CYP2E1 or CYP2J2 or CYP19A1 or CYP1B1 or CYP2C9 or CYP2C8 or CYP1A1 or CYP1A2 or CYP4B1 or CYP2U1 or CYP3A4 or CYP3A7 or CYP2C19 or CYP2S1 or CYP4F11 or CYP4Z1 or CYP4F12 or CYP4X1 or CYP4F8 or CYP2B6 or CYP2F1 or CYP2A13 or CYP2A7 or CYP2A6
   KEGG R07055; MetaNetX MNXR110765 Closed in the default model.

14. MAR02459, EC 3.3.2.9, 3.3.2.10
   9(10)-EpOME + H2O ⇌ 9,10-hydroxyoctadec-12(Z)-enoate  (cytosol)
   Genes: EPHX2 or EPHX1
   Evidence: PMID 10933884
   KEGG R07122; MetaNetX MNXR103854

15. MAR02463, EC 2.4.1.17
   10-hydroxy-octadec-(12Z)-enoate-9-beta-D-glucuronide + H+ + UDP ⇌ 9,10-hydroxyoctadec-12(Z)-enoate + UDP-glucuronate  (cytosol)
   Genes: UGT2B10 or UGT2A3 or UGT2B28 or UGT3A1 or UGT2B4 or UGT1A6 or UGT3A2 or UGT2B7 or UGT2A1 or UGT2B15 or UGT2B17 or UGT2B11 or UGT1A5 or UGT1A9 or UGT1A1 or UGT1A8 or UGT1A10 or UGT1A3 or UGT1A7 or UGT1A4
   Evidence: PMID 10933884

16. MAR02467, EC 2.4.1.17
   12,13-hydroxyoctadec-9(z)-enoate + UDP-glucuronate ⇌ 12-hydroxy-13-O-D-glucuronoside-octadec-(9Z)-enoate + H+ + UDP  (cytosol)
   Genes: UGT2B10 or UGT2A3 or UGT2B28 or UGT3A1 or UGT2B4 or UGT1A6 or UGT3A2 or UGT2B7 or UGT2A1 or UGT2B15 or UGT2B17 or UGT2B11 or UGT1A5 or UGT1A9 or UGT1A1 or UGT1A8 or UGT1A10 or UGT1A3 or UGT1A7 or UGT1A4
   Evidence: PMID 10933884

17. MAR02469, EC 2.4.1.17
   12,13-hydroxyoctadec-9(z)-enoate + UDP-glucuronate ⇌ 12-O-D-glucuronoside-13-hydroxyoctadec-(9Z)-enoate + H+ + UDP  (cytosol)
   Genes: UGT2B10 or UGT2A3 or UGT2B28 or UGT3A1 or UGT2B4 or UGT1A6 or UGT3A2 or UGT2B7 or UGT2A1 or UGT2B15 or UGT2B17 or UGT2B11 or UGT1A5 or UGT1A9 or UGT1A1 or UGT1A8 or UGT1A10 or UGT1A3 or UGT1A7 or UGT1A4
   Evidence: PMID 10933884

18. MAR02456, EC 1.14.14.1
   H+ + linoleate + NADPH + O2 → 9(10)-EpOME + H2O + NADP+  (endoplasmic reticulum)
   Genes: CYP3A43 or CYP2D6 or CYP3A5 or CYP2C18 or CYP2E1 or CYP2J2 or CYP19A1 or CYP1B1 or CYP2C9 or CYP2C8 or CYP1A1 or CYP1A2 or CYP4B1 or CYP2U1 or CYP3A4 or CYP3A7 or CYP2C19 or CYP2S1 or CYP4F11 or CYP4Z1 or CYP4F12 or CYP4X1 or CYP4F8 or CYP2B6 or CYP2F1 or CYP2A13 or CYP2A7 or CYP2A6
   KEGG R07055; MetaNetX MNXR110765

19. MAR02460, EC 3.3.2.9, 3.3.2.10
   9(10)-EpOME + H2O ⇌ 9,10-hydroxyoctadec-12(Z)-enoate  (endoplasmic reticulum)
   Genes: EPHX2 or EPHX1
   Evidence: PMID 10933884
   KEGG R07122; MetaNetX MNXR103854

20. MAR02464, EC 2.4.1.17
   9,10-hydroxyoctadec-12(Z)-enoate + UDP-glucuronate → 10-hydroxy-octadec-(12Z)-enoate-9-beta-D-glucuronide + H+ + UDP  (endoplasmic reticulum)
   Genes: UGT2B10 or UGT2A3 or UGT2B28 or UGT3A1 or UGT2B4 or UGT1A6 or UGT3A2 or UGT2B7 or UGT2A1 or UGT2B15 or UGT2B17 or UGT2B11 or UGT1A5 or UGT1A9 or UGT1A1 or UGT1A8 or UGT1A10 or UGT1A3 or UGT1A7 or UGT1A4
   Evidence: PMID 10933884
   MetaNetX MNXR103859

21. MAR02457, EC 1.14.14.1
   H+ + linoleate + NADPH + O2 → 12(13)-EpOME + H2O + NADP+  (cytosol)
   Genes: CYP3A43 or CYP2D6 or CYP3A5 or CYP2C18 or CYP2E1 or CYP2J2 or CYP19A1 or CYP1B1 or CYP2C9 or CYP2C8 or CYP1A1 or CYP1A2 or CYP4B1 or CYP2U1 or CYP3A4 or CYP3A7 or CYP2C19 or CYP2S1 or CYP4F11 or CYP4Z1 or CYP4F12 or CYP4X1 or CYP4F8 or CYP2B6 or CYP2F1 or CYP2A13 or CYP2A7 or CYP2A6
   KEGG R07056; MetaNetX MNXR110766 Closed in the default model.

22. MAR02465, EC 3.3.2.9, 3.3.2.10
   12(13)-EpOME + H2O ⇌ 12,13-hydroxyoctadec-9(z)-enoate  (cytosol)
   Genes: EPHX2 or EPHX1
   Evidence: PMID 10933884
   MetaNetX MNXR103853

23. MAR02458, EC 1.14.14.1
   H+ + linoleate + NADPH + O2 → 12(13)-EpOME + H2O + NADP+  (endoplasmic reticulum)
   Genes: CYP3A43 or CYP2D6 or CYP3A5 or CYP2C18 or CYP2E1 or CYP2J2 or CYP19A1 or CYP1B1 or CYP2C9 or CYP2C8 or CYP1A1 or CYP1A2 or CYP4B1 or CYP2U1 or CYP3A4 or CYP3A7 or CYP2C19 or CYP2S1 or CYP4F11 or CYP4Z1 or CYP4F12 or CYP4X1 or CYP4F8 or CYP2B6 or CYP2F1 or CYP2A13 or CYP2A7 or CYP2A6
   KEGG R07056; MetaNetX MNXR110766

24. MAR02466, EC 3.3.2.9, 3.3.2.10
   12(13)-EpOME + H2O ⇌ 12,13-hydroxyoctadec-9(z)-enoate  (endoplasmic reticulum)
   Genes: EPHX2 or EPHX1
   Evidence: PMID 10933884
   MetaNetX MNXR103853

25. MAR02468, EC 2.4.1.17
   12,13-hydroxyoctadec-9(z)-enoate + UDP-glucuronate → 12-hydroxy-13-O-D-glucuronoside-octadec-(9Z)-enoate + H+ + UDP  (endoplasmic reticulum)
   Genes: UGT2B10 or UGT2A3 or UGT2B28 or UGT3A1 or UGT2B4 or UGT1A6 or UGT3A2 or UGT2B7 or UGT2A1 or UGT2B15 or UGT2B17 or UGT2B11 or UGT1A5 or UGT1A9 or UGT1A1 or UGT1A8 or UGT1A10 or UGT1A3 or UGT1A7 or UGT1A4
   Evidence: PMID 10933884
   MetaNetX MNXR103855

26. MAR02470, EC 2.4.1.17
   12,13-hydroxyoctadec-9(z)-enoate + UDP-glucuronate → 12-O-D-glucuronoside-13-hydroxyoctadec-(9Z)-enoate + H+ + UDP  (endoplasmic reticulum)
   Genes: UGT2B10 or UGT2A3 or UGT2B28 or UGT3A1 or UGT2B4 or UGT1A6 or UGT3A2 or UGT2B7 or UGT2A1 or UGT2B15 or UGT2B17 or UGT2B11 or UGT1A5 or UGT1A9 or UGT1A1 or UGT1A8 or UGT1A10 or UGT1A3 or UGT1A7 or UGT1A4
   Evidence: PMID 10933884
   MetaNetX MNXR103858

27. MAR02449
   12,13-epoxy-9-alkoxy-(10E)-octadecenoate + H2O → 9,10-12,13-diepoxy-octadecanoate + hydroxide  (cytosol)
   Evidence: PMID 11686005, 11408659

28. MAR02450
   9,10-12,13-diepoxy-octadecanoate + O2 → 1-hydroperoxy-8-carboxyoctyl-3,4-epoxynon-(2E)-enyl-ether  (cytosol)
   Evidence: PMID 11686005, 11408659

29. RE3410C, EC 4.2.1.17
   9,10-12,13-diepoxy-octadecanoate → 12,13-epoxy-9-alkoxy-(10E)-octadecenoate + H+  (cytosol)
   Evidence: PMID 11408659, 11686005 Closed in the default model.

Genes: ALOX15, ALOX15B, GPX7, PRDX6, GPX8, GPX4, GPX2, GPX6, GPX3, GPX5, GPX1, CYP3A43, CYP2D6, CYP3A5, CYP2C18, CYP2E1, CYP2J2, CYP19A1, CYP1B1, CYP2C9, CYP2C8, CYP1A1, CYP1A2, CYP4B1, CYP2U1, CYP3A4, CYP3A7, CYP2C19, CYP2S1, CYP4F11, CYP4Z1, CYP4F12, CYP4X1, CYP4F8, CYP2B6, CYP2F1, CYP2A13, CYP2A7, CYP2A6, EPHX2, EPHX1, UGT2B10, UGT2A3, UGT2B28, UGT3A1, UGT2B4, UGT1A6, UGT3A2, UGT2B7, UGT2A1, UGT2B15, UGT2B17, UGT2B11, UGT1A5, UGT1A9, UGT1A1, UGT1A8, UGT1A10, UGT1A3, UGT1A7, UGT1A4